# Cardiolipin Biosynthesis CL(a-13:0/a-25:0/i-15:0/i-15:0)[rac] (SMP0425748)

Organism: Mus musculus
Category: Metabolite Pathway / Metabolic

## Summary
Cardiolipin (CL) is an important component of the inner mitochondrial membrane where it constitutes about 20% of the total lipid composition. It is essential for the optimal function of numerous enzymes that are involved in mitochondrial energy metabolism (Wikipedia). Cardiolipin biosynthesis occurs mainly in the mitochondria, but there also exists an alternative synthesis route for CDP-diacylglycerol that takes place in the endoplasmic reticulum. This second route may supplement this pathway. All membrane-localized enzymes are coloured dark green in the image. First, dihydroxyacetone phosphate (or glycerone phosphate) from glycolysis is used by the cytosolic enzyme glycerol-3-phosphate dehydrogenase [NAD(+)] to synthesize sn-glycerol 3-phosphate. Second, the mitochondrial outer membrane enzyme glycerol-3-phosphate acyltransferase esterifies an acyl-group to the sn-1 position of sn-glycerol 3-phosphate to form 1-acyl-sn-glycerol 3-phosphate (lysophosphatidic acid or LPA). Third, the enzyme 1-acyl-sn-glycerol-3-phosphate acyltransferase converts LPA into phosphatidic acid (PA or 1,2-diacyl-sn-glycerol 3-phosphate) by esterifying an acyl-group to the sn-2 position of the glycerol backbone. PA is then transferred to the inner mitochondrial membrane to continue cardiolipin synthesis. Fourth, magnesium-dependent phosphatidate cytidylyltransferase catalyzes the conversion of PA into CDP-diacylglycerol. Fifth, CDP-diacylglycerol--glycerol-3-phosphate 3-phosphatidyltransferase synthesizes phosphatidylglycerophosphate (PGP). Sixth, phosphatidylglycerophosphatase and protein-tyrosine phosphatase dephosphorylates PGP to form phosphatidylglycerol (PG). Last, cardiolipin synthase catalyzes the synthesis of cardiolipin by transferring a phosphatidyl group from a second CDP-diacylglycerol to PG. It requires a divalent metal cation cofactor.

## References
PMID 3027100, PMID 3755721, PMID 3015943, PMID 1721057, PMID 16682971, PMID 16141072